2702.169 (emmamglass/bacterialvaginosis_interactions): Sphingolipid metabolism
Organism: Gardnerella vaginalis
6 reactions and 5 genes.
The model file names no subsystems; reactions are grouped by the subsystem or pathway that their identifiers have in BiGG, VMH, KEGG or MetaCyc, so a group may be only a fragment of its pathway.
The model names genes by KEGG entries, such as lrs:PX52LOC_03356. These are probably homologs, not this organism's own genes.

1. R06099 (rxn15402_c), EC 3.2.1.23
   LacCer + H2O ⇌ alpha-D-Galactose + Glucocerebroside  (cytosol)
   Genes: lrs:PX52LOC_03356 or alus:STSP2_02529 or gvh:HMPREF9231_1385

2. Sulfatide sulfohydrolase (rxn06798_c), EC 3.1.6.1, 3.1.6.8
   Sulfatide + H2O ⇌ Sulfate + H+ + Cerebroside  (cytosol)
   Genes: vir:X953_15095

3. Acylneuraminyl hydrolase (rxn15443_c), EC 3.2.1.18
   Cerebroside + 5-acetamido-3,5-dideoxy-D-glycero-beta-D-galacto-non-2-ulopyranosonate ⇌ GM4 + H2O  (cytosol)
   Genes: gvh:HMPREF9231_0063

4. ATP:sphinganine 1-phosphotransferase (rxn02133_c), EC 2.7.1.91
   Sphinganine + ATP ⇌ Sphinganine 1-phosphate + ADP + H+  (cytosol)

5. Sphinganine:NADP+ 3-oxidoreductase (rxn02134_c), EC 1.1.1.102
   NADP + Sphinganine ⇌ 3-Dehydrosphinganine + NADPH + H+  (cytosol)

6. Palmitoyl-CoA:L-serine C-palmitoyltransferase (decarboxylating) (rxn00948_c), EC 2.3.1.50
   L-Serine + H+ + Palmitoyl-CoA ⇌ 3-Dehydrosphinganine + CoA + CO2  (cytosol)